Cardiolipin Biosynthesis CL(14:0/14:0/14:1(9Z)/18:2(9Z,12Z)) (SMP0096185, PW097208)

Organism: Drosophila melanogaster
Category: Metabolic

Steps
1. NADH + Dihydroxyacetone phosphate + Hydrogen Ion => NAD + Glycerol 3-phosphate; enzyme: Glycerol-3-phosphate dehydrogenase [NAD(+)], cytoplasmic (Gpdh)
2. Tetradecanoyl-CoA + Glycerol 3-phosphate => Coenzyme A + LPA(14:0/0:0); enzyme: BcDNA.GH07066 (mino)
3. LPA(14:0/0:0) + Tetradecanoyl-CoA => Coenzyme A + PA(14:0/14:0); enzyme: 1-acyl-sn-glycerol-3-phosphate acyltransferase (Agpat1)
4. Transport: PA(14:0/14:0) [Mitochondrial Outer Membrane] => PA(14:0/14:0) [Mitochondrial Inner Membrane]
5. PA(14:0/14:0) + Cytidine triphosphate => CDP-DG(14:0/14:0) + Pyrophosphate; enzyme: Phosphatidate cytidylyltransferase (CdsA-RA); EC 2.7.7.41
6. CDP-DG(14:0/14:0) + Glycerol 3-phosphate => Cytidine monophosphate + PGP(14:0/14:0); enzyme: CDP-diacylglycerol--glycerol-3-phosphate 3-phosphatidyltransferase (PL D); EC 2.7.8.5
7. Water + PGP(14:0/14:0) => PG(14:0/14:0) + Phosphate; enzyme: Phosphatidylglycerophosphatase and protein-tyrosine phosphatase 1 (PTPMT1)
8. CDP-DG(14:1(9Z)/18:2(9Z,12Z)) + PG(14:0/14:0) => CL(14:0/14:0/14:1(9Z)/18:2(9Z,12Z)) + Cytidine monophosphate; enzyme: Probable cardiolipin synthase (CMP-forming) (CLS)

Linked pathways
Glycolysis via Dihydroxyacetone phosphate

Proteins
Phosphatidate cytidylyltransferase (CdsA-RA, B6IDT4); BcDNA.GH07066 (mino, Q9Y137); 1-acyl-sn-glycerol-3-phosphate acyltransferase (Agpat1, Q9VYJ4); Glycerol-3-phosphate dehydrogenase [NAD(+)], cytoplasmic (Gpdh, Q9VML0); CDP-diacylglycerol--glycerol-3-phosphate 3-phosphatidyltransferase (PL D, Q9VE36); Phosphatidylglycerophosphatase and protein-tyrosine phosphatase 1 (PTPMT1, Q9VCI6); Probable cardiolipin synthase (CMP-forming) (CLS, Q9VBN4)

Metabolites
CDP-DG(14:0/14:0); CDP-DG(14:1(9Z)/18:2(9Z,12Z)); CL(14:0/14:0/14:1(9Z)/18:2(9Z,12Z)); Coenzyme A; Cytidine monophosphate; Cytidine triphosphate; Dihydroxyacetone phosphate; Glycerol 3-phosphate; Hydrogen Ion; LPA(14:0/0:0); NAD; NADH; PA(14:0/14:0); PG(14:0/14:0); PGP(14:0/14:0); Phosphate; Pyrophosphate; Tetradecanoyl-CoA; Water

Description
Cardiolipin (CL) is an important component of the inner mitochondrial membrane where it constitutes about 20% of the total lipid composition. It is essential for the optimal function of numerous enzymes that are involved in mitochondrial energy metabolism (Wikipedia). Cardiolipin biosynthesis occurs mainly in the mitochondria, but there also exists an alternative synthesis route for CDP-diacylglycerol that takes place in the endoplasmic reticulum. This second route may supplement this pathway. All membrane-localized enzymes are coloured dark green in the image. First, dihydroxyacetone phosphate (or glycerone phosphate) from glycolysis is used by the cytosolic enzyme glycerol-3-phosphate dehydrogenase [NAD(+)] to synthesize sn-glycerol 3-phosphate. Second, the mitochondrial outer membrane enzyme glycerol-3-phosphate acyltransferase esterifies an acyl-group to the sn-1 position of sn-glycerol 3-phosphate to form 1-acyl-sn-glycerol 3-phosphate (lysophosphatidic acid or LPA). Third, the enzyme 1-acyl-sn-glycerol-3-phosphate acyltransferase converts LPA into phosphatidic acid (PA or 1,2-diacyl-sn-glycerol 3-phosphate) by esterifying an acyl-group to the sn-2 position of the glycerol backbone. PA is then transferred to the inner mitochondrial membrane to continue cardiolipin synthesis. Fourth, magnesium-dependent phosphatidate cytidylyltransferase catalyzes the conversion of PA into CDP-diacylglycerol. Fifth, CDP-diacylglycerol--glycerol-3-phosphate 3-phosphatidyltransferase synthesizes phosphatidylglycerophosphate (PGP). Sixth, phosphatidylglycerophosphatase and protein-tyrosine phosphatase dephosphorylates PGP to form phosphatidylglycerol (PG). Last, cardiolipin synthase catalyzes the synthesis of cardiolipin by transferring a phosphatidyl group from a second CDP-diacylglycerol to PG. It requires a divalent metal cation cofactor.